# Other types of O-glycan biosynthesis - Geobacter sp. SVR
KEGG pathway gev00514
Organism: Geobacter sp. SVR (Prokaryotes > Bacteria > Thermodesulfobacteriota > Geobacter)
Genes are placed on KEGG's reference pathway by orthology. The organism may not use every step.
Class: Metabolism > Glycan biosynthesis and metabolism

O-linked glycosylation is the attachment of monosaccharides to the hydroxyl groups of amino acids, mostly serine and threonine, and is found in eukaryotes, archaea and bacteria. O-glycans exhibit diverse types of modifications where the innermost monosaccharide is N-acetylgalactosamine (map00512), mannose in mammals (map00515), and others (this map) including N-acetylglucosamine, fucose, glucose, galactose, mannose in yeast and arabinose in plants.

Reactions:
  Dolichyl phosphate D-mannose + [Protein]-L-serine <=> Dolichyl phosphate + G13027 (R07620, EC 2.4.1.109). Catalysed by dolichyl-phosphate-mannose-protein mannosyltransferase: pmt (GSVR_04250), GSVR_13120.
